A KEGG organism pathway
Organism: Vibrio coralliilyticus OCN014 (Prokaryotes > Bacteria > other Gammaproteobacteria > Vibrio)
Genes are placed on KEGG's reference pathway by orthology. The organism may not use every step.

## Reactions
- D-Glucose 1-phosphate <=> D-Glucose 6-phosphate (R08639, EC 5.4.2.2). Catalysed by phosphoglucomutase: JV59_35535.
- 1D-myo-Inositol 3-phosphate => myo-Inositol. 1D-myo-Inositol 3-phosphate + H2O <=> myo-Inositol + Orthophosphate (R01187, EC 3.1.3.25). Catalysed by myo-inositol-1(or 4)-monophosphatase: JV59_36465.
- myo-Inositol => 2,4,6/3,5-Pentahydroxycyclohexanone. myo-Inositol + NAD+ <=> 2,4,6/3,5-Pentahydroxycyclohexanone + NADH + H+ (R01183, EC 1.1.1.18). Catalysed by myo-inositol 2-dehydrogenase / D-chiro-inositol 1-dehydrogenase: JV59_29635.

## Compounds on the reference map, across all species
D-Glucose; D-Glucose 6-phosphate; D-Glucose 1-phosphate; myo-Inositol; Streptomycin; dTDP-4-dehydro-beta-L-rhamnose; 2,4,6/3,5-Pentahydroxycyclohexanone; dTDP-glucose; Streptidine 6-phosphate; Streptomycin 6-phosphate; 1-Amino-1-deoxy-scyllo-inositol; Dihydrostreptomycin 6-phosphate; 1-Amino-1-deoxy-scyllo-inositol 4-phosphate; 1-Guanidino-1-deoxy-scyllo-inositol 4-phosphate; 1D-1-Guanidino-3-amino-1,3-dideoxy-scyllo-inositol; dTDP-L-rhamnose; dTDP-L-dihydrostreptose; 1D-myo-Inositol 3-phosphate; 1-Guanidino-1-deoxy-scyllo-inositol; 1D-1-Guanidino-1-deoxy-3-dehydro-scyllo-inositol; O-(1->4)-alpha-L-Dihydrostreptosyl-streptidine 6-phosphate; NDP-N-methyl-L-glucosamine; N1-Amidinostreptamine 6-phosphate; dTDP-4-oxo-6-deoxy-D-glucose

Name of this pathway: Streptomycin biosynthesis - Vibrio coralliilyticus OCN014
KEGG pathway vct00521
Class: Metabolism > Biosynthesis of other secondary metabolites

Streptomycin is an aminocyclitol-aminoglycoside antibiotic produced by Streptomyces griseus. Streptomycin consists of aminocyclitol (streptidine), 6-deoxyhexose (streptose), and N-methyl-L-glucosamine moieties, which are formed by independent biosynthetic pathways. All of the moieties are derived from D-glucose. The streptidine moiety is synthesized via myo-inositol, which is then oxidized at C-1 and transaminated to give scyllo-inosamine. After phosphorylation, the compound is transamidinated by arginine. The same procedure is repeated at the C-3 position. The streptose moiety is made from D-glucose via a dTDP-glucose pathway. The exact biosynthetic route for the N-methyl-L-glucosamine moiety is unknown, though the biosynthetic gene cluster have been proposed.
